Shigella dysenteriae M131649 SEED model (ModelSEED/ProjectNotebooks): Lysine Biosynthesis DAP Pathway
Organism: Shigella dysenteriae M131649
7 reactions and 7 genes.

1. L-Aspartate-4-semialdehyde hydro-lyase (adding pyruvate and, EC 4.2.1.52
   Pyruvate + L-Aspartate4-semialdehyde => 2 H2O + H+ + Dihydrodipicolinate  (cytosol)
   Genes: peg.1400

2. 2,3,4,5-Tetrahydrodipicolinate:NADP+ oxidoreductase, EC 1.3.1.26
   NADP + tetrahydrodipicolinate <=> NADPH + H+ + Dihydrodipicolinate  (cytosol)
   Genes: peg.1732

3. N-Succinyl-LL-2,6-diaminoheptanedioate amidohydrolase, EC 3.5.1.18
   H2O + N-Succinyl-L-2,6-diaminopimelate <=> Succinate + LL-2,6-Diaminopimelate  (cytosol)
   Genes: peg.1390

4. LL-2,6-Diaminoheptanedioate 2-epimerase, EC 5.1.1.7
   LL-2,6-Diaminopimelate <=> meso-2,6-Diaminopimelate  (cytosol)
   Genes: peg.2434

5. meso-2,6-Diaminoheptanedioate carboxy-lyase, EC 4.1.1.20
   H+ + meso-2,6-Diaminopimelate => CO2 + L-Lysine  (cytosol)
   Genes: peg.3503

6. Succinyl-CoA:2,3,4,5-tetrahydropyridine-2,6-dicarboxylate, EC 2.3.1.117
   H2O + Succinyl-CoA + tetrahydrodipicolinate <=> CoA + N-Succinyl-L-2-amino-6-oxopimelate  (cytosol)
   Genes: peg.309

7. N-Succinyl-L-2,6-diaminoheptanedioate:2-ocoglytarate, EC 2.6.1.17
   2-Oxoglutarate + N-Succinyl-L-2,6-diaminopimelate <=> L-Glutamate + N-Succinyl-L-2-amino-6-oxopimelate  (cytosol)
   Genes: peg.2402